modelPP_SOD (edkerk/pcSecYeastSpecies): Reactions with no subsystem (part 44 of 128)
Organism: Komagataella phaffii GS115
18082 reactions and 849 genes.

7651. PAS_chr4_0777_degradation_misfolding_c
   PAS_chr4_0777_misfolding → PAS_chr4_0777_subunit  (cytoplasm)

7652. r_PAS_chr4_0777_subunit_degradation
   950 H2O + 950 ATP + PAS_chr4_0777_subunit → 950 H+ + 950 Phosphate + 28 L-Glutamine + 21 L-Glutamate + 950 ADP + 17 L-Methionine + 63 L-Serine + 44 L-Alanine + 30 L-Aspartate + 43 Glycine + 30 L-Asparagine + 25 L-Arginine + 25 L-Tryptophan + 47 L-Phenylalanine + 43 L-Lysine + 43 L-Tyrosine + 41 L-Threonine + 11 L-Cysteine + 80 L-Leucine + 23 L-Histidine + 55 L-Valine + 27 L-Proline + 36 L-Isoleucine  (cytoplasm)

7653. PAS chr4 0777 M8 GLNG Golgi N linked glycosylation I sec Och1p complex (PAS_chr4_0777_GLNG_Golgi_N_linked_glycosylation_I_sec_Och1p_complex)
   2 GDP-D-mannose + PAS_chr4_0777_M8 → 2 GDP + PAS_chr4_0777_M8_GNG_G1  (Golgi)

7654. PAS chr4 0777 M8 GLNG Golgi N linked glycosylation II sec MPOLI complex (PAS_chr4_0777_GLNG_Golgi_N_linked_glycosylation_II_sec_MPOLI_complex)
   3.6 GDP-D-mannose + PAS_chr4_0777_M8_GNG_G1 → 3.6 GDP + PAS_chr4_0777_M8_GNG_G2  (Golgi)

7655. PAS chr4 0777 M8 GLNG Golgi N linked glycosylation III sec MPoLII complex (PAS_chr4_0777_GLNG_Golgi_N_linked_glycosylation_III_sec_MPoLII_complex)
   12 GDP-D-mannose + PAS_chr4_0777_M8_GNG_G2 → 12 GDP + PAS_chr4_0777_M8_GNG_G3  (Golgi)

7656. PAS chr4 0777 M8 GLNG Golgi N linked glycosylation II sec Mnn2pA complex (PAS_chr4_0777_GLNG_Golgi_N_linked_glycosylation_II_sec_Mnn2pA_complex)
   0.4 GDP-D-mannose + PAS_chr4_0777_M8_GNG_G3 → 0.4 GDP + PAS_chr4_0777_M8_GNG_G4  (Golgi)

7657. PAS_chr4_0777_M8_GNG_G4 Mature (PAS_chr4_0777_Mature)
   PAS_chr4_0777_M8_GNG_G4 → PAS_chr4_0777_M8_GNG_G4_mature  (Golgi)

7658. PAS chr4 0777 M8 GLNG Golgi N linked glycosylation II sec Mnn2pB complex (PAS_chr4_0777_GLNG_Golgi_N_linked_glycosylation_II_sec_Mnn2pB_complex)
   0.4 GDP-D-mannose + PAS_chr4_0777_M8_GNG_G3 → 0.4 GDP + PAS_chr4_0777_M8_GNG_G4  (Golgi)

7659. PAS chr4 0777 M8 GLNG Golgi N linked glycosylation II sec Mnn2pC complex (PAS_chr4_0777_GLNG_Golgi_N_linked_glycosylation_II_sec_Mnn2pC_complex)
   0.4 GDP-D-mannose + PAS_chr4_0777_M8_GNG_G3 → 0.4 GDP + PAS_chr4_0777_M8_GNG_G4  (Golgi)

7660. PAS chr4 0780 ERAD misfold sec Kar2p complex (PAS_chr4_0780_misfold_ERAD_sec_Kar2p_complex)
   7 ATP + 7 H2O + PAS_chr4_0780 → 7 ADP + 7 Phosphate + 7 H+ + PAS_chr4_0780_misf  (endoplasmic reticulum)

7661. PAS_chr4_0780_ERAD2B
   PAS_chr4_0780_misf → PAS_chr4_0780_misf_G1  (endoplasmic reticulum)

7662. PAS_chr4_0780_ER no real function3 (PAS_chr4_0780_ERAD3B)
   PAS_chr4_0780_misf_G1 → PAS_chr4_0780_misf_G2  (endoplasmic reticulum)

7663. PAS_chr4_0780_ER no real function4 (PAS_chr4_0780_ERAD4B)
   PAS_chr4_0780_misf_G2 → PAS_chr4_0780_misf_G3  (endoplasmic reticulum)

7664. PAS chr4 0780 GPImisfoldII (PAS_chr4_0780_ERAD5B)
   PAS_chr4_0780_misf_G3 → PAS_chr4_0780_misf_G4  (endoplasmic reticulum)

7665. PAS chr4 0780 sec Ubc6p Ubc7p Hrd1p Hrd3p Der1p complex (PAS_chr4_0780_ERADM_sec_Ubc6p_Ubc7p_Hrd1p_Hrd3p_Der1p_complex)
   PAS_chr4_0780_misf_G4 → PAS_chr4_0780_misf_G5  (endoplasmic reticulum)

7666. PAS_chr4_0780_ERADM2_sec_Ubc6p_Ubc7p_Doa10p_complex
   PAS_chr4_0780_misf_G4 → PAS_chr4_0780_misf_G5  (endoplasmic reticulum)

7667. PAS_chr4_0780_cycle_accumulation
   PAS_chr4_0780_misf → PAS_chr4_0780_misf2  (endoplasmic reticulum)

7668. PAS chr4 0780 cycle accumulation sec acc kar2p complex (PAS_chr4_0780_cycle_accumulation_sec_acc_Kar2p_complex)
   70 ATP + 70 H2O + PAS_chr4_0780_misf2 → 70 ADP + 70 Phosphate + 70 H+ + PAS_chr4_0780_misfolding_acc  (endoplasmic reticulum)

7669. PAS chr4 0780 ERAD sec Dsk2p Rad23p Uba1p complex (PAS_chr4_0780_ERAD7C_sec_Dsk2p_Rad23p_Uba1p_complex)
   PAS_chr4_0780_misf_G6 → PAS_chr4_0780_misfolding  (cytoplasm)

7670. PAS_chr4_0780_degradation_misfolding_c
   PAS_chr4_0780_misfolding → PAS_chr4_0780_subunit  (cytoplasm)

7671. r_PAS_chr4_0780_subunit_degradation
   360 H2O + 360 ATP + PAS_chr4_0780_subunit → 360 H+ + 360 Phosphate + 6 L-Glutamine + 11 L-Glutamate + 360 ADP + 6 L-Methionine + 23 L-Serine + 16 L-Alanine + 13 L-Aspartate + 10 Glycine + 17 L-Asparagine + 12 L-Arginine + 7 L-Tryptophan + 18 L-Phenylalanine + 21 L-Lysine + 17 L-Tyrosine + 14 L-Threonine + 30 L-Leucine + 7 L-Histidine + 20 L-Valine + 13 L-Proline + 17 L-Isoleucine  (cytoplasm)

7672. PAS_chr4_0780_COPII_TransM_ERGL1B_sec_Sec12p_Sar1p_Sec23p_Sec24p_Bet1p_Bos1p_complex Pre budding complex forming for soluble proteins (PAS_chr4_0780_COPII_TransM_ERGL1B_sec_Sec12p_Sar1p_Sec23p_Sec24p_Bet1p_Bos1p_complex)
   H2O + GTP + PAS_chr4_0780 → Phosphate + H+ + GDP + PAS_chr4_0780_COP_coated  (endoplasmic reticulum)

7673. PAS_chr4_0780_COPII_TransM_ERGL1B_sec_Sec12p_Sar1p_Shl23p_Lst1p_Bet1p_Bos1p_complex Pre budding complex forming for soluble proteins (PAS_chr4_0780_COPII_TransM_ERGL1B_sec_Sec12p_Sar1p_Shl23p_Lst1p_Bet1p_Bos1p_complex)
   H2O + GTP + PAS_chr4_0780 → Phosphate + H+ + GDP + PAS_chr4_0780_COP_coated  (endoplasmic reticulum)

7674. PAS_chr4_0780 Mature (PAS_chr4_0780_Mature)
   PAS_chr4_0780 → PAS_chr4_0780_mature  (Golgi)

7675. PAS_chr4_0784_degradation_misfolding_c
   PAS_chr4_0784_misfolding → PAS_chr4_0784_subunit  (cytoplasm)

7676. r_PAS_chr4_0784_subunit_degradation
   423 H2O + 423 ATP + PAS_chr4_0784_subunit → 423 H+ + 423 Phosphate + 11 L-Glutamine + 14 L-Glutamate + 423 ADP + 6 L-Methionine + 25 L-Serine + 30 L-Alanine + 7 L-Aspartate + 38 Glycine + 11 L-Asparagine + 8 L-Arginine + 5 L-Tryptophan + 31 L-Phenylalanine + 11 L-Lysine + 17 L-Tyrosine + 21 L-Threonine + 3 L-Cysteine + 23 L-Leucine + 6 L-Histidine + 23 L-Valine + 17 L-Proline + 20 L-Isoleucine  (cytoplasm)

7677. PAS chr4 0784 M8 GLNG Golgi N linked glycosylation I sec Och1p complex (PAS_chr4_0784_GLNG_Golgi_N_linked_glycosylation_I_sec_Och1p_complex)
   GDP-D-mannose + PAS_chr4_0784_M8 → GDP + PAS_chr4_0784_M8_GNG_G1  (Golgi)

7678. PAS chr4 0784 M8 GLNG Golgi N linked glycosylation II sec MPOLI complex (PAS_chr4_0784_GLNG_Golgi_N_linked_glycosylation_II_sec_MPOLI_complex)
   1.8 GDP-D-mannose + PAS_chr4_0784_M8_GNG_G1 → 1.8 GDP + PAS_chr4_0784_M8_GNG_G2  (Golgi)

7679. PAS chr4 0784 M8 GLNG Golgi N linked glycosylation III sec MPoLII complex (PAS_chr4_0784_GLNG_Golgi_N_linked_glycosylation_III_sec_MPoLII_complex)
   6 GDP-D-mannose + PAS_chr4_0784_M8_GNG_G2 → 6 GDP + PAS_chr4_0784_M8_GNG_G3  (Golgi)

7680. PAS chr4 0784 M8 GLNG Golgi N linked glycosylation II sec Mnn2pA complex (PAS_chr4_0784_GLNG_Golgi_N_linked_glycosylation_II_sec_Mnn2pA_complex)
   0.2 GDP-D-mannose + PAS_chr4_0784_M8_GNG_G3 → 0.2 GDP + PAS_chr4_0784_M8_GNG_G4  (Golgi)

7681. PAS_chr4_0784_M8_GNG_G4 Mature (PAS_chr4_0784_Mature)
   PAS_chr4_0784_M8_GNG_G4 → PAS_chr4_0784_M8_GNG_G4_mature  (Golgi)

7682. PAS chr4 0784 M8 GLNG Golgi N linked glycosylation II sec Mnn2pB complex (PAS_chr4_0784_GLNG_Golgi_N_linked_glycosylation_II_sec_Mnn2pB_complex)
   0.2 GDP-D-mannose + PAS_chr4_0784_M8_GNG_G3 → 0.2 GDP + PAS_chr4_0784_M8_GNG_G4  (Golgi)

7683. PAS chr4 0784 M8 GLNG Golgi N linked glycosylation II sec Mnn2pC complex (PAS_chr4_0784_GLNG_Golgi_N_linked_glycosylation_II_sec_Mnn2pC_complex)
   0.2 GDP-D-mannose + PAS_chr4_0784_M8_GNG_G3 → 0.2 GDP + PAS_chr4_0784_M8_GNG_G4  (Golgi)

7684. PAS_chr4_0788 folding into m (PAS_chr4_0788_folding_m)
   PAS_chr4_0788_peptide → PAS_chr4_0788_folding  (mitochondrion)

7685. PAS_chr4_0788 Misfolding (PAS_chr4_0788_misfold_m)
   PAS_chr4_0788_folding → PAS_chr4_0788_misfolding  (mitochondrion)

7686. PAS_chr4_0788 Misfolding (PAS_chr4_0788_degradation_misfolding_m)
   PAS_chr4_0788_misfolding → PAS_chr4_0788_subunit  (mitochondrion)

7687. PAS_chr4_0795 folding into m (PAS_chr4_0795_folding_m)
   PAS_chr4_0795_peptide → PAS_chr4_0795_folding  (mitochondrion)

7688. PAS_chr4_0795 Misfolding (PAS_chr4_0795_misfold_m)
   PAS_chr4_0795_folding → PAS_chr4_0795_misfolding  (mitochondrion)

7689. PAS_chr4_0795 Misfolding (PAS_chr4_0795_degradation_misfolding_m)
   PAS_chr4_0795_misfolding → PAS_chr4_0795_subunit  (mitochondrion)

7690. PAS_chr4_0806_degradation_misfolding_c
   PAS_chr4_0806_misfolding → PAS_chr4_0806_subunit  (cytoplasm)

7691. r_PAS_chr4_0806_subunit_degradation
   860 H2O + 860 ATP + PAS_chr4_0806_subunit → 860 H+ + 860 Phosphate + 24 L-Glutamine + 53 L-Glutamate + 860 ADP + 10 L-Methionine + 53 L-Serine + 30 L-Alanine + 40 L-Aspartate + 39 Glycine + 39 L-Asparagine + 25 L-Arginine + 7 L-Tryptophan + 40 L-Phenylalanine + 40 L-Lysine + 28 L-Tyrosine + 48 L-Threonine + 6 L-Cysteine + 57 L-Leucine + 19 L-Histidine + 41 L-Valine + 31 L-Proline + 33 L-Isoleucine  (cytoplasm)

7692. PAS chr4 0806 M8 GLNG Golgi N linked glycosylation I sec Och1p complex (PAS_chr4_0806_GLNG_Golgi_N_linked_glycosylation_I_sec_Och1p_complex)
   2 GDP-D-mannose + PAS_chr4_0806_M8 → 2 GDP + PAS_chr4_0806_M8_GNG_G1  (Golgi)

7693. PAS chr4 0806 M8 GLNG Golgi N linked glycosylation II sec MPOLI complex (PAS_chr4_0806_GLNG_Golgi_N_linked_glycosylation_II_sec_MPOLI_complex)
   3.6 GDP-D-mannose + PAS_chr4_0806_M8_GNG_G1 → 3.6 GDP + PAS_chr4_0806_M8_GNG_G2  (Golgi)

7694. PAS chr4 0806 M8 GLNG Golgi N linked glycosylation III sec MPoLII complex (PAS_chr4_0806_GLNG_Golgi_N_linked_glycosylation_III_sec_MPoLII_complex)
   12 GDP-D-mannose + PAS_chr4_0806_M8_GNG_G2 → 12 GDP + PAS_chr4_0806_M8_GNG_G3  (Golgi)

7695. PAS chr4 0806 M8 GLNG Golgi N linked glycosylation II sec Mnn2pA complex (PAS_chr4_0806_GLNG_Golgi_N_linked_glycosylation_II_sec_Mnn2pA_complex)
   0.4 GDP-D-mannose + PAS_chr4_0806_M8_GNG_G3 → 0.4 GDP + PAS_chr4_0806_M8_GNG_G4  (Golgi)

7696. PAS_chr4_0806_M8_GNG_G4 Mature (PAS_chr4_0806_Mature)
   PAS_chr4_0806_M8_GNG_G4 → PAS_chr4_0806_M8_GNG_G4_mature  (Golgi)

7697. PAS chr4 0806 M8 GLNG Golgi N linked glycosylation II sec Mnn2pB complex (PAS_chr4_0806_GLNG_Golgi_N_linked_glycosylation_II_sec_Mnn2pB_complex)
   0.4 GDP-D-mannose + PAS_chr4_0806_M8_GNG_G3 → 0.4 GDP + PAS_chr4_0806_M8_GNG_G4  (Golgi)

7698. PAS chr4 0806 M8 GLNG Golgi N linked glycosylation II sec Mnn2pC complex (PAS_chr4_0806_GLNG_Golgi_N_linked_glycosylation_II_sec_Mnn2pC_complex)
   0.4 GDP-D-mannose + PAS_chr4_0806_M8_GNG_G3 → 0.4 GDP + PAS_chr4_0806_M8_GNG_G4  (Golgi)

7699. PAS_chr4_0819 folding into m (PAS_chr4_0819_folding_m)
   PAS_chr4_0819_peptide → PAS_chr4_0819_folding  (mitochondrion)

7700. PAS_chr4_0819 Misfolding (PAS_chr4_0819_misfold_m)
   PAS_chr4_0819_folding → PAS_chr4_0819_misfolding  (mitochondrion)

7701. PAS_chr4_0819 Misfolding (PAS_chr4_0819_degradation_misfolding_m)
   PAS_chr4_0819_misfolding → PAS_chr4_0819_subunit  (mitochondrion)

7702. PAS_chr4_0821 folding into p (PAS_chr4_0821_folding_p)
   PAS_chr4_0821_peptide → PAS_chr4_0821_folding  (peroxisome)

7703. PAS_chr4_0821 Misfolding (PAS_chr4_0821_misfold_p)
   PAS_chr4_0821_folding → PAS_chr4_0821_misfolding  (peroxisome)

7704. PAS_chr4_0821 Misfolding (PAS_chr4_0821_degradation_misfolding_p)
   PAS_chr4_0821_misfolding → PAS_chr4_0821_subunit  (peroxisome)

7705. PAS_chr4_0830_degradation_misfolding_c
   PAS_chr4_0830_misfolding → PAS_chr4_0830_subunit  (cytoplasm)

7706. r_PAS_chr4_0830_subunit_degradation
   574 H2O + 574 ATP + PAS_chr4_0830_subunit → 574 H+ + 574 Phosphate + 11 L-Glutamine + 27 L-Glutamate + 574 ADP + 13 L-Methionine + 31 L-Serine + 28 L-Alanine + 32 L-Aspartate + 27 Glycine + 23 L-Asparagine + 22 L-Arginine + 3 L-Tryptophan + 24 L-Phenylalanine + 27 L-Lysine + 16 L-Tyrosine + 19 L-Threonine + 4 L-Cysteine + 49 L-Leucine + 18 L-Histidine + 24 L-Valine + 17 L-Proline + 28 L-Isoleucine  (cytoplasm)

7707. PAS chr4 0830 OG M1 M8 GLNG Golgi N linked glycosylation I sec Och1p complex (PAS_chr4_0830_GLNG_Golgi_N_linked_glycosylation_I_sec_Och1p_complex)
   GDP-D-mannose + PAS_chr4_0830_OG_M1_M8 → GDP + PAS_chr4_0830_OG_M1_M8_GNG_G1  (Golgi)

7708. PAS chr4 0830 OG M1 M8 GLNG Golgi N linked glycosylation II sec MPOLI complex (PAS_chr4_0830_GLNG_Golgi_N_linked_glycosylation_II_sec_MPOLI_complex)
   1.8 GDP-D-mannose + PAS_chr4_0830_OG_M1_M8_GNG_G1 → 1.8 GDP + PAS_chr4_0830_OG_M1_M8_GNG_G2  (Golgi)

7709. PAS chr4 0830 OG M1 M8 GLNG Golgi N linked glycosylation III sec MPoLII complex (PAS_chr4_0830_GLNG_Golgi_N_linked_glycosylation_III_sec_MPoLII_complex)
   6 GDP-D-mannose + PAS_chr4_0830_OG_M1_M8_GNG_G2 → 6 GDP + PAS_chr4_0830_OG_M1_M8_GNG_G3  (Golgi)

7710. PAS chr4 0830 OG M1 M8 GLNG Golgi N linked glycosylation II sec Mnn2pA complex (PAS_chr4_0830_GLNG_Golgi_N_linked_glycosylation_II_sec_Mnn2pA_complex)
   0.2 GDP-D-mannose + PAS_chr4_0830_OG_M1_M8_GNG_G3 → 0.2 GDP + PAS_chr4_0830_OG_M1_M8_GNG_G4  (Golgi)

7711. PAS chr4 0830 OG M1 M8 GNG G4 GLOG Golgi O linked manosylation I sec KTR complex (PAS_chr4_0830_GLOG_Golgi_O_linked_manosylation_I_sec_KTR_complex)
   2 GDP-D-mannose + PAS_chr4_0830_OG_M1_M8_GNG_G4 → 2 GDP + PAS_chr4_0830_OG_M1_M8_GNG_G4_GOG_G1  (Golgi)

7712. PAS_chr4_0830_OG_M1_M8_GNG_G4_GOG_G1 Mature (PAS_chr4_0830_Mature)
   PAS_chr4_0830_OG_M1_M8_GNG_G4_GOG_G1 → PAS_chr4_0830_OG_M1_M8_GNG_G4_GOG_G1_mature  (Golgi)

7713. PAS chr4 0830 OG M1 M8 GLNG Golgi N linked glycosylation II sec Mnn2pB complex (PAS_chr4_0830_GLNG_Golgi_N_linked_glycosylation_II_sec_Mnn2pB_complex)
   0.2 GDP-D-mannose + PAS_chr4_0830_OG_M1_M8_GNG_G3 → 0.2 GDP + PAS_chr4_0830_OG_M1_M8_GNG_G4  (Golgi)

7714. PAS chr4 0830 OG M1 M8 GLNG Golgi N linked glycosylation II sec Mnn2pC complex (PAS_chr4_0830_GLNG_Golgi_N_linked_glycosylation_II_sec_Mnn2pC_complex)
   0.2 GDP-D-mannose + PAS_chr4_0830_OG_M1_M8_GNG_G3 → 0.2 GDP + PAS_chr4_0830_OG_M1_M8_GNG_G4  (Golgi)

7715. PAS chr4 0836 ERAD misfold sec Kar2p complex (PAS_chr4_0836_misfold_ERAD_sec_Kar2p_complex)
   16 ATP + 16 H2O + PAS_chr4_0836 → 16 ADP + 16 Phosphate + 16 H+ + PAS_chr4_0836_misf  (endoplasmic reticulum)

7716. PAS_chr4_0836_ERAD2B
   PAS_chr4_0836_misf → PAS_chr4_0836_misf_G1  (endoplasmic reticulum)

7717. PAS_chr4_0836_ER no real function3 (PAS_chr4_0836_ERAD3B)
   PAS_chr4_0836_misf_G1 → PAS_chr4_0836_misf_G2  (endoplasmic reticulum)

7718. PAS_chr4_0836_ER no real function4 (PAS_chr4_0836_ERAD4B)
   PAS_chr4_0836_misf_G2 → PAS_chr4_0836_misf_G3  (endoplasmic reticulum)

7719. PAS chr4 0836 GPImisfoldII (PAS_chr4_0836_ERAD5B)
   PAS_chr4_0836_misf_G3 → PAS_chr4_0836_misf_G4  (endoplasmic reticulum)

7720. PAS_chr4_0836_Survaliancecplx formation of misfoled protein_Yos9p_Hrd3p_Hrd1p_Usa1p_Der1p (PAS_chr4_0836_ERADL_sec_Ubc6p_Ubc7p_Yos9p_Hrd1p_Hrd3p_Der1p_Usa1p_complex)
   PAS_chr4_0836_misf_G4 → PAS_chr4_0836_misf_G5  (endoplasmic reticulum)

7721. PAS_chr4_0836_cycle_accumulation
   PAS_chr4_0836_misf → PAS_chr4_0836_misf2  (endoplasmic reticulum)

7722. PAS chr4 0836 cycle accumulation sec acc kar2p complex (PAS_chr4_0836_cycle_accumulation_sec_acc_Kar2p_complex)
   160 ATP + 160 H2O + PAS_chr4_0836_misf2 → 160 ADP + 160 Phosphate + 160 H+ + PAS_chr4_0836_misfolding_acc  (endoplasmic reticulum)

7723. PAS chr4 0836 ERAD sec Dsk2p Rad23p Uba1p complex (PAS_chr4_0836_ERAD7C_sec_Dsk2p_Rad23p_Uba1p_complex)
   PAS_chr4_0836_misf_G6 → PAS_chr4_0836_misfolding  (cytoplasm)

7724. PAS_chr4_0836_degradation_misfolding_c
   PAS_chr4_0836_misfolding → PAS_chr4_0836_subunit  (cytoplasm)

7725. r_PAS_chr4_0836_subunit_degradation
   811 H2O + 811 ATP + PAS_chr4_0836_subunit → 811 H+ + 811 Phosphate + 11 L-Glutamine + 34 L-Glutamate + 811 ADP + 18 L-Methionine + 54 L-Serine + 43 L-Alanine + 32 L-Aspartate + 50 Glycine + 17 L-Asparagine + 23 L-Arginine + 12 L-Tryptophan + 44 L-Phenylalanine + 25 L-Lysine + 16 L-Tyrosine + 38 L-Threonine + 5 L-Cysteine + 78 L-Leucine + 6 L-Histidine + 46 L-Valine + 37 L-Proline + 36 L-Isoleucine  (cytoplasm)

7726. PAS_chr4_0836_COPII_TransM_ERGL1B_sec_Sec12p_Sar1p_Sec23p_Sec24p_Bet1p_Bos1p_complex Pre budding complex forming for soluble proteins (PAS_chr4_0836_COPII_TransM_ERGL1B_sec_Sec12p_Sar1p_Sec23p_Sec24p_Bet1p_Bos1p_complex)
   H2O + GTP + PAS_chr4_0836 → Phosphate + H+ + GDP + PAS_chr4_0836_COP_coated  (endoplasmic reticulum)

7727. PAS_chr4_0836_COPII_TransM_ERGL1B_sec_Sec12p_Sar1p_Shl23p_Lst1p_Bet1p_Bos1p_complex Pre budding complex forming for soluble proteins (PAS_chr4_0836_COPII_TransM_ERGL1B_sec_Sec12p_Sar1p_Shl23p_Lst1p_Bet1p_Bos1p_complex)
   H2O + GTP + PAS_chr4_0836 → Phosphate + H+ + GDP + PAS_chr4_0836_COP_coated  (endoplasmic reticulum)

7728. PAS_chr4_0836 Mature (PAS_chr4_0836_Mature)
   PAS_chr4_0836 → PAS_chr4_0836_mature  (Golgi)

7729. PAS chr4 0840 ERAD misfold sec Kar2p complex (PAS_chr4_0840_misfold_ERAD_sec_Kar2p_complex)
   3 ATP + 3 H2O + PAS_chr4_0840 → 3 ADP + 3 Phosphate + 3 H+ + PAS_chr4_0840_misf  (endoplasmic reticulum)

7730. PAS_chr4_0840_ERAD2B
   PAS_chr4_0840_misf → PAS_chr4_0840_misf_G1  (endoplasmic reticulum)

7731. PAS_chr4_0840_ER no real function3 (PAS_chr4_0840_ERAD3B)
   PAS_chr4_0840_misf_G1 → PAS_chr4_0840_misf_G2  (endoplasmic reticulum)

7732. PAS_chr4_0840_ER no real function4 (PAS_chr4_0840_ERAD4B)
   PAS_chr4_0840_misf_G2 → PAS_chr4_0840_misf_G3  (endoplasmic reticulum)

7733. PAS chr4 0840 GPImisfoldII (PAS_chr4_0840_ERAD5B)
   PAS_chr4_0840_misf_G3 → PAS_chr4_0840_misf_G4  (endoplasmic reticulum)

7734. PAS_chr4_0840_Survaliancecplx formation of misfoled protein_Yos9p_Hrd3p_Hrd1p_Usa1p_Der1p (PAS_chr4_0840_ERADL_sec_Ubc6p_Ubc7p_Yos9p_Hrd1p_Hrd3p_Der1p_Usa1p_complex)
   PAS_chr4_0840_misf_G4 → PAS_chr4_0840_misf_G5  (endoplasmic reticulum)

7735. PAS_chr4_0840_cycle_accumulation
   PAS_chr4_0840_misf → PAS_chr4_0840_misf2  (endoplasmic reticulum)

7736. PAS chr4 0840 cycle accumulation sec acc kar2p complex (PAS_chr4_0840_cycle_accumulation_sec_acc_Kar2p_complex)
   30 ATP + 30 H2O + PAS_chr4_0840_misf2 → 30 ADP + 30 Phosphate + 30 H+ + PAS_chr4_0840_misfolding_acc  (endoplasmic reticulum)

7737. PAS chr4 0840 ERAD sec Dsk2p Rad23p Uba1p complex (PAS_chr4_0840_ERAD7C_sec_Dsk2p_Rad23p_Uba1p_complex)
   PAS_chr4_0840_misf_G6 → PAS_chr4_0840_misfolding  (cytoplasm)

7738. PAS_chr4_0840_degradation_misfolding_c
   PAS_chr4_0840_misfolding → PAS_chr4_0840_subunit  (cytoplasm)

7739. r_PAS_chr4_0840_subunit_degradation
   143 H2O + 143 ATP + PAS_chr4_0840_subunit → 143 H+ + 143 Phosphate + 5 L-Glutamine + 7 L-Glutamate + 143 ADP + 2 L-Methionine + 10 L-Serine + 7 L-Alanine + 5 L-Aspartate + 7 Glycine + 7 L-Asparagine + 3 L-Arginine + 5 L-Phenylalanine + 10 L-Lysine + 2 L-Tyrosine + 8 L-Threonine + 2 L-Cysteine + 14 L-Leucine + 2 L-Histidine + 9 L-Valine + 3 L-Proline + 3 L-Isoleucine  (cytoplasm)

7740. PAS_chr4_0840_s_COPII_normal_ERGL1A_sec_Sec12p_Sar1p_Sec23p_Sec24p_Erv29p_Bet1p_Bos1p_complex Pre budding complex forming for soluble proteins (PAS_chr4_0840_COPII_normal_ERGL1A_sec_Sec12p_Sar1p_Sec23p_Sec24p_Erv29p_Bet1p_Bos1p_complex)
   H2O + GTP + PAS_chr4_0840 → Phosphate + H+ + GDP + PAS_chr4_0840_COP_coated  (endoplasmic reticulum)

7741. PAS_chr4_0840_s_COPII_normal_ERGL1A_sec_Sec12p_Sar1p_Shl23p_Lst1p_Erv29p_Bet1p_Bos1p_complex Pre budding complex forming for soluble proteins (PAS_chr4_0840_COPII_normal_ERGL1A_sec_Sec12p_Sar1p_Shl23p_Lst1p_Erv29p_Bet1p_Bos1p_complex)
   H2O + GTP + PAS_chr4_0840 → Phosphate + H+ + GDP + PAS_chr4_0840_COP_coated  (endoplasmic reticulum)

7742. PAS_chr4_0840 Mature (PAS_chr4_0840_Mature)
   PAS_chr4_0840 → PAS_chr4_0840_mature  (Golgi)

7743. PAS_chr4_0840_mature_GLER3_final demand (PAS_chr4_0840_GLER3_Final_demand)
   PAS_chr4_0840_mature → PAS_chr4_0840_folding  (endoplasmic reticulum)

7744. PAS_chr4_0866 folding into vm (PAS_chr4_0866_folding_vm)
   PAS_chr4_0866_peptide → PAS_chr4_0866_folding  (vacuolar membrane)

7745. PAS_chr4_0866 Misfolding (PAS_chr4_0866_misfold_vm)
   PAS_chr4_0866_folding → PAS_chr4_0866_misfolding  (vacuolar membrane)

7746. PAS_chr4_0866 Misfolding (PAS_chr4_0866_degradation_misfolding_vm)
   PAS_chr4_0866_misfolding → PAS_chr4_0866_subunit  (vacuolar membrane)

7747. PAS chr4 0874 ERAD misfold sec Kar2p complex (PAS_chr4_0874_misfold_ERAD_sec_Kar2p_complex)
   5 ATP + 5 H2O + PAS_chr4_0874 → 5 ADP + 5 Phosphate + 5 H+ + PAS_chr4_0874_misf  (endoplasmic reticulum)

7748. PAS_chr4_0874_ERAD2B
   PAS_chr4_0874_misf → PAS_chr4_0874_misf_G1  (endoplasmic reticulum)

7749. PAS_chr4_0874_ER no real function3 (PAS_chr4_0874_ERAD3B)
   PAS_chr4_0874_misf_G1 → PAS_chr4_0874_misf_G2  (endoplasmic reticulum)

7750. PAS_chr4_0874_ER no real function4 (PAS_chr4_0874_ERAD4B)
   PAS_chr4_0874_misf_G2 → PAS_chr4_0874_misf_G3  (endoplasmic reticulum)

7751. PAS chr4 0874 GPImisfoldII (PAS_chr4_0874_ERAD5B)
   PAS_chr4_0874_misf_G3 → PAS_chr4_0874_misf_G4  (endoplasmic reticulum)

7752. PAS chr4 0874 sec Ubc6p Ubc7p Hrd1p Hrd3p Der1p complex (PAS_chr4_0874_ERADM_sec_Ubc6p_Ubc7p_Hrd1p_Hrd3p_Der1p_complex)
   PAS_chr4_0874_misf_G4 → PAS_chr4_0874_misf_G5  (endoplasmic reticulum)

7753. PAS_chr4_0874_ERADM2_sec_Ubc6p_Ubc7p_Doa10p_complex
   PAS_chr4_0874_misf_G4 → PAS_chr4_0874_misf_G5  (endoplasmic reticulum)

7754. PAS_chr4_0874_cycle_accumulation
   PAS_chr4_0874_misf → PAS_chr4_0874_misf2  (endoplasmic reticulum)

7755. PAS chr4 0874 cycle accumulation sec acc kar2p complex (PAS_chr4_0874_cycle_accumulation_sec_acc_Kar2p_complex)
   50 ATP + 50 H2O + PAS_chr4_0874_misf2 → 50 ADP + 50 Phosphate + 50 H+ + PAS_chr4_0874_misfolding_acc  (endoplasmic reticulum)

7756. PAS chr4 0874 ERAD sec Dsk2p Rad23p Uba1p complex (PAS_chr4_0874_ERAD7C_sec_Dsk2p_Rad23p_Uba1p_complex)
   PAS_chr4_0874_misf_G6 → PAS_chr4_0874_misfolding  (cytoplasm)

7757. PAS_chr4_0874_degradation_misfolding_c
   PAS_chr4_0874_misfolding → PAS_chr4_0874_subunit  (cytoplasm)

7758. r_PAS_chr4_0874_subunit_degradation
   208 H2O + 208 ATP + PAS_chr4_0874_subunit → 208 H+ + 208 Phosphate + 7 L-Glutamine + 6 L-Glutamate + 208 ADP + 3 L-Methionine + 15 L-Serine + 9 L-Alanine + 9 L-Aspartate + 9 Glycine + 8 L-Asparagine + 5 L-Arginine + 4 L-Tryptophan + 9 L-Phenylalanine + 12 L-Lysine + 7 L-Tyrosine + 11 L-Threonine + L-Cysteine + 13 L-Leucine + L-Histidine + 17 L-Valine + 6 L-Proline + 9 L-Isoleucine  (cytoplasm)

7759. PAS_chr4_0874_COPII_TransM_ERGL1B_sec_Sec12p_Sar1p_Sec23p_Sec24p_Bet1p_Bos1p_complex Pre budding complex forming for soluble proteins (PAS_chr4_0874_COPII_TransM_ERGL1B_sec_Sec12p_Sar1p_Sec23p_Sec24p_Bet1p_Bos1p_complex)
   H2O + GTP + PAS_chr4_0874 → Phosphate + H+ + GDP + PAS_chr4_0874_COP_coated  (endoplasmic reticulum)

7760. PAS_chr4_0874_COPII_TransM_ERGL1B_sec_Sec12p_Sar1p_Shl23p_Lst1p_Bet1p_Bos1p_complex Pre budding complex forming for soluble proteins (PAS_chr4_0874_COPII_TransM_ERGL1B_sec_Sec12p_Sar1p_Shl23p_Lst1p_Bet1p_Bos1p_complex)
   H2O + GTP + PAS_chr4_0874 → Phosphate + H+ + GDP + PAS_chr4_0874_COP_coated  (endoplasmic reticulum)

7761. PAS_chr4_0874 Mature (PAS_chr4_0874_Mature)
   PAS_chr4_0874 → PAS_chr4_0874_mature  (Golgi)

7762. PAS_chr4_0877_degradation_misfolding_c
   PAS_chr4_0877_misfolding → PAS_chr4_0877_subunit  (cytoplasm)

7763. r_PAS_chr4_0877_subunit_degradation
   369 H2O + 369 ATP + PAS_chr4_0877_subunit → 369 H+ + 369 Phosphate + 9 L-Glutamine + 8 L-Glutamate + 369 ADP + 10 L-Methionine + 23 L-Serine + 29 L-Alanine + 8 L-Aspartate + 23 Glycine + 11 L-Asparagine + 18 L-Arginine + 4 L-Tryptophan + 14 L-Phenylalanine + 13 L-Lysine + 7 L-Tyrosine + 22 L-Threonine + 3 L-Cysteine + 35 L-Leucine + 5 L-Histidine + 16 L-Valine + 12 L-Proline + 15 L-Isoleucine  (cytoplasm)

7764. PAS chr4 0877 M8 GLNG Golgi N linked glycosylation I sec Och1p complex (PAS_chr4_0877_GLNG_Golgi_N_linked_glycosylation_I_sec_Och1p_complex)
   GDP-D-mannose + PAS_chr4_0877_M8 → GDP + PAS_chr4_0877_M8_GNG_G1  (Golgi)

7765. PAS chr4 0877 M8 GLNG Golgi N linked glycosylation II sec MPOLI complex (PAS_chr4_0877_GLNG_Golgi_N_linked_glycosylation_II_sec_MPOLI_complex)
   1.8 GDP-D-mannose + PAS_chr4_0877_M8_GNG_G1 → 1.8 GDP + PAS_chr4_0877_M8_GNG_G2  (Golgi)

7766. PAS chr4 0877 M8 GLNG Golgi N linked glycosylation III sec MPoLII complex (PAS_chr4_0877_GLNG_Golgi_N_linked_glycosylation_III_sec_MPoLII_complex)
   6 GDP-D-mannose + PAS_chr4_0877_M8_GNG_G2 → 6 GDP + PAS_chr4_0877_M8_GNG_G3  (Golgi)

7767. PAS chr4 0877 M8 GLNG Golgi N linked glycosylation II sec Mnn2pA complex (PAS_chr4_0877_GLNG_Golgi_N_linked_glycosylation_II_sec_Mnn2pA_complex)
   0.2 GDP-D-mannose + PAS_chr4_0877_M8_GNG_G3 → 0.2 GDP + PAS_chr4_0877_M8_GNG_G4  (Golgi)

7768. PAS_chr4_0877_M8_GNG_G4 Mature (PAS_chr4_0877_Mature)
   PAS_chr4_0877_M8_GNG_G4 → PAS_chr4_0877_M8_GNG_G4_mature  (Golgi)

7769. PAS chr4 0877 M8 GLNG Golgi N linked glycosylation II sec Mnn2pB complex (PAS_chr4_0877_GLNG_Golgi_N_linked_glycosylation_II_sec_Mnn2pB_complex)
   0.2 GDP-D-mannose + PAS_chr4_0877_M8_GNG_G3 → 0.2 GDP + PAS_chr4_0877_M8_GNG_G4  (Golgi)

7770. PAS chr4 0877 M8 GLNG Golgi N linked glycosylation II sec Mnn2pC complex (PAS_chr4_0877_GLNG_Golgi_N_linked_glycosylation_II_sec_Mnn2pC_complex)
   0.2 GDP-D-mannose + PAS_chr4_0877_M8_GNG_G3 → 0.2 GDP + PAS_chr4_0877_M8_GNG_G4  (Golgi)

7771. PAS_chr4_0892 folding into m (PAS_chr4_0892_folding_m)
   PAS_chr4_0892_peptide → PAS_chr4_0892_folding  (mitochondrion)

7772. PAS_chr4_0892 Misfolding (PAS_chr4_0892_misfold_m)
   PAS_chr4_0892_folding → PAS_chr4_0892_misfolding  (mitochondrion)

7773. PAS_chr4_0892 Misfolding (PAS_chr4_0892_degradation_misfolding_m)
   PAS_chr4_0892_misfolding → PAS_chr4_0892_subunit  (mitochondrion)

7774. PAS_chr4_0906 folding into n (PAS_chr4_0906_folding_n)
   PAS_chr4_0906_peptide → PAS_chr4_0906_folding  (nucleus)

7775. PAS_chr4_0906 Misfolding (PAS_chr4_0906_misfold_n)
   PAS_chr4_0906_folding → PAS_chr4_0906_misfolding  (nucleus)

7776. PAS_chr4_0906 Misfolding (PAS_chr4_0906_degradation_misfolding_n)
   PAS_chr4_0906_misfolding → PAS_chr4_0906_subunit  (nucleus)

7777. PAS chr4 0953 GPI G6 ERAD sec Dsk2p Rad23p Uba1p complex (PAS_chr4_0953_ERAD7C_sec_Dsk2p_Rad23p_Uba1p_complex)
   PAS_chr4_0953_GPI_G6_misf_G6 → PAS_chr4_0953_misfolding  (cytoplasm)

7778. PAS_chr4_0953_degradation_misfolding_c
   PAS_chr4_0953_misfolding → PAS_chr4_0953_subunit  (cytoplasm)

7779. r_PAS_chr4_0953_subunit_degradation
   135 H2O + 135 ATP + PAS_chr4_0953_subunit → 135 H+ + 135 Phosphate + L-Glutamine + 10 L-Glutamate + 135 ADP + L-Methionine + 9 L-Serine + 12 L-Alanine + 8 L-Aspartate + 10 Glycine + 4 L-Asparagine + L-Arginine + L-Tryptophan + 3 L-Phenylalanine + 3 L-Lysine + 5 L-Tyrosine + 3 L-Threonine + 2 L-Cysteine + 10 L-Leucine + 3 L-Histidine + 10 L-Valine + 3 L-Proline + 6 L-Isoleucine  (cytoplasm)

7780. PAS_chr4_0953_GPI_G6 Mature (PAS_chr4_0953_Mature)
   PAS_chr4_0953_GPI_G6 → PAS_chr4_0953_GPI_G6_mature  (Golgi)

7781. PAS_chr4_0960 folding into m (PAS_chr4_0960_folding_m)
   PAS_chr4_0960_peptide → PAS_chr4_0960_folding  (mitochondrion)

7782. PAS_chr4_0960 Misfolding (PAS_chr4_0960_misfold_m)
   PAS_chr4_0960_folding → PAS_chr4_0960_misfolding  (mitochondrion)

7783. PAS_chr4_0960 Misfolding (PAS_chr4_0960_degradation_misfolding_m)
   PAS_chr4_0960_misfolding → PAS_chr4_0960_subunit  (mitochondrion)

7784. PAS_chr4_0994_degradation_misfolding_c
   PAS_chr4_0994_misfolding → PAS_chr4_0994_subunit  (cytoplasm)

7785. r_PAS_chr4_0994_subunit_degradation
   720 H2O + 720 ATP + PAS_chr4_0994_subunit → 720 H+ + 720 Phosphate + 19 L-Glutamine + 42 L-Glutamate + 720 ADP + 13 L-Methionine + 44 L-Serine + 29 L-Alanine + 33 L-Aspartate + 43 Glycine + 21 L-Asparagine + 28 L-Arginine + 6 L-Tryptophan + 15 L-Phenylalanine + 30 L-Lysine + 17 L-Tyrosine + 28 L-Threonine + 9 L-Cysteine + 59 L-Leucine + 20 L-Histidine + 44 L-Valine + 21 L-Proline + 34 L-Isoleucine  (cytoplasm)

7786. PAS chr4 0994 M8 GLNG Golgi N linked glycosylation I sec Och1p complex (PAS_chr4_0994_GLNG_Golgi_N_linked_glycosylation_I_sec_Och1p_complex)
   2 GDP-D-mannose + PAS_chr4_0994_M8 → 2 GDP + PAS_chr4_0994_M8_GNG_G1  (Golgi)

7787. PAS chr4 0994 M8 GLNG Golgi N linked glycosylation II sec MPOLI complex (PAS_chr4_0994_GLNG_Golgi_N_linked_glycosylation_II_sec_MPOLI_complex)
   3.6 GDP-D-mannose + PAS_chr4_0994_M8_GNG_G1 → 3.6 GDP + PAS_chr4_0994_M8_GNG_G2  (Golgi)

7788. PAS chr4 0994 M8 GLNG Golgi N linked glycosylation III sec MPoLII complex (PAS_chr4_0994_GLNG_Golgi_N_linked_glycosylation_III_sec_MPoLII_complex)
   12 GDP-D-mannose + PAS_chr4_0994_M8_GNG_G2 → 12 GDP + PAS_chr4_0994_M8_GNG_G3  (Golgi)

7789. PAS chr4 0994 M8 GLNG Golgi N linked glycosylation II sec Mnn2pA complex (PAS_chr4_0994_GLNG_Golgi_N_linked_glycosylation_II_sec_Mnn2pA_complex)
   0.4 GDP-D-mannose + PAS_chr4_0994_M8_GNG_G3 → 0.4 GDP + PAS_chr4_0994_M8_GNG_G4  (Golgi)

7790. PAS_chr4_0994_M8_GNG_G4 Mature (PAS_chr4_0994_Mature)
   PAS_chr4_0994_M8_GNG_G4 → PAS_chr4_0994_M8_GNG_G4_mature  (Golgi)

7791. PAS chr4 0994 M8 GLNG Golgi N linked glycosylation II sec Mnn2pB complex (PAS_chr4_0994_GLNG_Golgi_N_linked_glycosylation_II_sec_Mnn2pB_complex)
   0.4 GDP-D-mannose + PAS_chr4_0994_M8_GNG_G3 → 0.4 GDP + PAS_chr4_0994_M8_GNG_G4  (Golgi)

7792. PAS chr4 0994 M8 GLNG Golgi N linked glycosylation II sec Mnn2pC complex (PAS_chr4_0994_GLNG_Golgi_N_linked_glycosylation_II_sec_Mnn2pC_complex)
   0.4 GDP-D-mannose + PAS_chr4_0994_M8_GNG_G3 → 0.4 GDP + PAS_chr4_0994_M8_GNG_G4  (Golgi)

7793. r_PAS_FragB_0009_subunit_degradation
   227 H2O + 227 ATP + PAS_FragB_0009_subunit → 227 H+ + 227 Phosphate + 4 L-Glutamine + 13 L-Glutamate + 227 ADP + 3 L-Methionine + 16 L-Serine + 20 L-Alanine + 14 L-Aspartate + 10 Glycine + 6 L-Asparagine + 7 L-Arginine + 2 L-Tryptophan + 7 L-Phenylalanine + 6 L-Lysine + 4 L-Tyrosine + 9 L-Threonine + 16 L-Leucine + 2 L-Histidine + 17 L-Valine + 11 L-Proline + 9 L-Isoleucine  (cytoplasm)

7794. r_PAS_FragB_0019_subunit_degradation
   529 H2O + 529 ATP + PAS_FragB_0019_subunit → 529 H+ + 529 Phosphate + 13 L-Glutamine + 34 L-Glutamate + 529 ADP + 10 L-Methionine + 19 L-Serine + 29 L-Alanine + 29 L-Aspartate + 24 Glycine + 11 L-Asparagine + 25 L-Arginine + 6 L-Tryptophan + 16 L-Phenylalanine + 37 L-Lysine + 15 L-Tyrosine + 19 L-Threonine + 6 L-Cysteine + 40 L-Leucine + 8 L-Histidine + 26 L-Valine + 18 L-Proline + 23 L-Isoleucine  (cytoplasm)

7795. r_PAS_FragB_0040_SP_degradation
   27 H2O + 27 ATP + PAS_FragB_0040_sp → 27 H+ + 27 Phosphate + 2 L-Glutamate + 27 ADP + L-Methionine + L-Serine + L-Asparagine + 2 L-Tyrosine + 7 L-Threonine + 3 L-Leucine + L-Valine + L-Proline + 2 L-Isoleucine  (cytoplasm)

7796. r_PAS_FragB_0042_subunit_degradation
   208 H2O + 208 ATP + PAS_FragB_0042_subunit → 208 H+ + 208 Phosphate + 4 L-Glutamine + 10 L-Glutamate + 208 ADP + 7 L-Methionine + 7 L-Serine + 9 L-Alanine + 14 L-Aspartate + 12 Glycine + 7 L-Asparagine + 8 L-Arginine + 9 L-Phenylalanine + 9 L-Lysine + 3 L-Tyrosine + 9 L-Threonine + 5 L-Cysteine + 16 L-Leucine + 6 L-Histidine + 7 L-Valine + 10 L-Proline + 9 L-Isoleucine  (cytoplasm)

7797. r_PAS_FragB_0053_subunit_degradation
   1320 H2O + 1320 ATP + PAS_FragB_0053_subunit → 1320 H+ + 1320 Phosphate + 31 L-Glutamine + 61 L-Glutamate + 1320 ADP + 23 L-Methionine + 87 L-Serine + 81 L-Alanine + 51 L-Aspartate + 65 Glycine + 46 L-Asparagine + 40 L-Arginine + 6 L-Tryptophan + 40 L-Phenylalanine + 60 L-Lysine + 34 L-Tyrosine + 69 L-Threonine + 10 L-Cysteine + 103 L-Leucine + 28 L-Histidine + 62 L-Valine + 52 L-Proline + 68 L-Isoleucine  (cytoplasm)

7798. r_PAS_c034_0025_SP_degradation
   27 H2O + 27 ATP + PAS_c034_0025_sp → 27 H+ + 27 Phosphate + L-Glutamine + L-Glutamate + 27 ADP + L-Methionine + 2 L-Serine + L-Aspartate + 3 Glycine + L-Tryptophan + L-Phenylalanine + L-Lysine + 2 L-Tyrosine + L-Leucine + L-Histidine + 2 L-Valine + 2 L-Proline + L-Isoleucine  (cytoplasm)

7799. r_PAS_c034_0037_SP_degradation
   27 H2O + 27 ATP + PAS_c034_0037_sp → 27 H+ + 27 Phosphate + 2 L-Glutamine + 27 ADP + L-Methionine + 3 L-Serine + L-Alanine + L-Asparagine + L-Arginine + L-Tryptophan + 2 L-Phenylalanine + 2 L-Lysine + L-Tyrosine + L-Cysteine + 2 L-Leucine + 3 L-Isoleucine  (cytoplasm)

7800. r_PAS_c121_0002_SP_degradation
   27 H2O + 27 ATP + PAS_c121_0002_sp → 27 H+ + 27 Phosphate + L-Glutamate + 27 ADP + L-Methionine + 2 L-Alanine + 2 L-Aspartate + 3 Glycine + L-Asparagine + L-Arginine + L-Phenylalanine + 2 L-Leucine + L-Histidine + 3 L-Valine + L-Proline + 2 L-Isoleucine  (cytoplasm)

7801. r_PAS_chr1-1_0009_SP_degradation
   24 H2O + 24 ATP + PAS_chr1-1_0009_sp → 24 H+ + 24 Phosphate + L-Glutamine + 24 ADP + 2 L-Methionine + L-Serine + 2 L-Alanine + Glycine + L-Asparagine + L-Arginine + L-Tryptophan + L-Phenylalanine + 5 L-Leucine + 3 L-Isoleucine  (cytoplasm)

7802. r_PAS_chr1-1_0013_SP_degradation
   27 H2O + 27 ATP + PAS_chr1-1_0013_sp → 27 H+ + 27 Phosphate + 3 L-Glutamate + 27 ADP + L-Methionine + L-Serine + L-Alanine + 2 Glycine + L-Asparagine + 3 L-Arginine + L-Tyrosine + 4 L-Valine + 4 L-Isoleucine  (cytoplasm)

7803. r_PAS_chr1-1_0028_SP_degradation
   27 H2O + 27 ATP + PAS_chr1-1_0028_sp → 27 H+ + 27 Phosphate + L-Glutamine + 27 ADP + 2 L-Methionine + L-Serine + L-Alanine + L-Asparagine + 3 L-Arginine + L-Lysine + 2 L-Tyrosine + L-Threonine + 2 L-Leucine + L-Histidine + L-Valine + L-Proline + 3 L-Isoleucine  (cytoplasm)

7804. r_PAS_chr1-1_0044_SP_degradation
   27 H2O + 27 ATP + PAS_chr1-1_0044_sp → 27 H+ + 27 Phosphate + 27 ADP + L-Methionine + 2 L-Serine + 2 L-Alanine + Glycine + L-Tryptophan + L-Phenylalanine + L-Lysine + L-Tyrosine + 6 L-Leucine + 2 L-Valine + 3 L-Isoleucine  (cytoplasm)

7805. r_PAS_chr1-1_0047_subunit_degradation
   702 H2O + 702 ATP + PAS_chr1-1_0047_subunit → 702 H+ + 702 Phosphate + 20 L-Glutamine + 47 L-Glutamate + 702 ADP + 11 L-Methionine + 39 L-Serine + 27 L-Alanine + 22 L-Aspartate + 24 Glycine + 29 L-Asparagine + 27 L-Arginine + 3 L-Tryptophan + 33 L-Phenylalanine + 40 L-Lysine + 18 L-Tyrosine + 35 L-Threonine + 3 L-Cysteine + 54 L-Leucine + 13 L-Histidine + 29 L-Valine + 27 L-Proline + 40 L-Isoleucine  (cytoplasm)

7806. r_PAS_chr1-1_0050_subunit_degradation
   614 H2O + 614 ATP + PAS_chr1-1_0050_subunit → 614 H+ + 614 Phosphate + 13 L-Glutamine + 36 L-Glutamate + 614 ADP + 7 L-Methionine + 44 L-Serine + 56 L-Alanine + 21 L-Aspartate + 28 Glycine + 16 L-Asparagine + 17 L-Arginine + 3 L-Tryptophan + 14 L-Phenylalanine + 39 L-Lysine + 9 L-Tyrosine + 30 L-Threonine + L-Cysteine + 35 L-Leucine + 4 L-Histidine + 32 L-Valine + 35 L-Proline + 34 L-Isoleucine  (cytoplasm)

7807. r_PAS_chr1-1_0063_SP_degradation
   27 H2O + 27 ATP + PAS_chr1-1_0063_sp → 27 H+ + 27 Phosphate + 2 L-Glutamine + L-Glutamate + 27 ADP + L-Methionine + 4 L-Serine + L-Aspartate + 3 Glycine + L-Asparagine + L-Arginine + L-Tyrosine + L-Leucine + 3 L-Valine + 2 L-Isoleucine  (cytoplasm)

7808. r_PAS_chr1-1_0069_SP_degradation
   27 H2O + 27 ATP + PAS_chr1-1_0069_sp → 27 H+ + 27 Phosphate + L-Glutamine + L-Glutamate + 27 ADP + L-Methionine + 2 L-Serine + 3 L-Aspartate + L-Arginine + 2 L-Phenylalanine + 5 L-Leucine + L-Histidine + L-Valine + 2 L-Proline + L-Isoleucine  (cytoplasm)

7809. r_PAS_chr1-1_0081_SP_degradation
   27 H2O + 27 ATP + PAS_chr1-1_0081_sp → 27 H+ + 27 Phosphate + L-Glutamine + L-Glutamate + 27 ADP + L-Methionine + 4 L-Serine + 2 L-Alanine + 2 Glycine + L-Arginine + 2 L-Phenylalanine + 2 L-Lysine + L-Histidine + 2 L-Valine + L-Proline + L-Isoleucine  (cytoplasm)

7810. r_PAS_chr1-1_0103_SP_degradation
   26 H2O + 26 ATP + PAS_chr1-1_0103_sp → 26 H+ + 26 Phosphate + 2 L-Glutamine + 26 ADP + L-Methionine + 2 L-Serine + L-Alanine + L-Phenylalanine + L-Lysine + L-Tyrosine + 3 L-Threonine + 3 L-Leucine + L-Valine + 4 L-Isoleucine  (cytoplasm)

7811. r_PAS_chr1-1_0124_subunit_degradation
   119 H2O + 119 ATP + PAS_chr1-1_0124_subunit → 119 H+ + 119 Phosphate + 5 L-Glutamine + 6 L-Glutamate + 119 ADP + 3 L-Methionine + 8 L-Serine + 4 L-Alanine + 8 L-Aspartate + 3 Glycine + 7 L-Asparagine + 6 L-Arginine + L-Tryptophan + 2 L-Phenylalanine + 6 L-Lysine + 5 L-Tyrosine + L-Threonine + 3 L-Cysteine + 8 L-Leucine + 4 L-Histidine + 5 L-Valine + 4 L-Proline + 4 L-Isoleucine  (cytoplasm)

7812. r_PAS_chr1-1_0127_SP_degradation
   23 H2O + 23 ATP + PAS_chr1-1_0127_sp → 23 H+ + 23 Phosphate + 23 ADP + L-Methionine + 4 L-Serine + L-Alanine + 3 L-Phenylalanine + L-Lysine + L-Threonine + 3 L-Leucine + L-Histidine + 2 L-Valine + L-Isoleucine  (cytoplasm)

7813. r_PAS_chr1-1_0129_subunit_degradation
   521 H2O + 521 ATP + PAS_chr1-1_0129_subunit → 521 H+ + 521 Phosphate + 15 L-Glutamine + 23 L-Glutamate + 521 ADP + 6 L-Methionine + 27 L-Serine + 16 L-Alanine + 28 L-Aspartate + 19 Glycine + 26 L-Asparagine + 15 L-Arginine + 10 L-Tryptophan + 20 L-Phenylalanine + 26 L-Lysine + 15 L-Tyrosine + 19 L-Threonine + 8 L-Cysteine + 36 L-Leucine + 20 L-Histidine + 23 L-Valine + 23 L-Proline + 27 L-Isoleucine  (cytoplasm)

7814. r_PAS_chr1-1_0155_subunit_degradation
   286 H2O + 286 ATP + PAS_chr1-1_0155_subunit → 286 H+ + 286 Phosphate + 11 L-Glutamine + 19 L-Glutamate + 286 ADP + 2 L-Methionine + 21 L-Serine + 16 L-Alanine + 11 L-Aspartate + 14 Glycine + 6 L-Asparagine + 7 L-Arginine + L-Tryptophan + 5 L-Phenylalanine + 32 L-Lysine + 5 L-Tyrosine + 9 L-Threonine + L-Cysteine + 19 L-Leucine + 2 L-Histidine + 19 L-Valine + 13 L-Proline + 8 L-Isoleucine  (cytoplasm)

7815. r_PAS_chr1-1_0169_subunit_degradation
   297 H2O + 297 ATP + PAS_chr1-1_0169_subunit → 297 H+ + 297 Phosphate + 11 L-Glutamine + 19 L-Glutamate + 297 ADP + 8 L-Methionine + 8 L-Serine + 19 L-Alanine + 9 L-Aspartate + 15 Glycine + 13 L-Asparagine + 15 L-Arginine + 4 L-Tryptophan + 4 L-Phenylalanine + 11 L-Lysine + 7 L-Tyrosine + 15 L-Threonine + 2 L-Cysteine + 24 L-Leucine + 11 L-Histidine + 17 L-Valine + 7 L-Proline + 11 L-Isoleucine  (cytoplasm)

7816. r_PAS_chr1-1_0191_subunit_degradation
   266 H2O + 266 ATP + PAS_chr1-1_0191_subunit → 266 H+ + 266 Phosphate + 8 L-Glutamine + 6 L-Glutamate + 266 ADP + 3 L-Methionine + 22 L-Serine + 17 L-Alanine + 12 L-Aspartate + 13 Glycine + 13 L-Asparagine + 6 L-Arginine + 6 L-Phenylalanine + 15 L-Lysine + 3 L-Tyrosine + 18 L-Threonine + 27 L-Leucine + L-Histidine + 22 L-Valine + 5 L-Proline + 9 L-Isoleucine  (cytoplasm)

7817. r_PAS_chr1-1_0200_subunit_degradation
   553 H2O + 553 ATP + PAS_chr1-1_0200_subunit → 553 H+ + 553 Phosphate + 17 L-Glutamine + 26 L-Glutamate + 553 ADP + 7 L-Methionine + 37 L-Serine + 23 L-Alanine + 25 L-Aspartate + 26 Glycine + 25 L-Asparagine + 18 L-Arginine + 5 L-Tryptophan + 13 L-Phenylalanine + 32 L-Lysine + 18 L-Tyrosine + 18 L-Threonine + 3 L-Cysteine + 50 L-Leucine + 7 L-Histidine + 33 L-Valine + 20 L-Proline + 24 L-Isoleucine  (cytoplasm)